AGORA2 Clostridioides difficile ATCC 43255: Glycerophospholipid metabolism (part 1 of 2)
Organism: Clostridioides difficile ATCC 43255
175 reactions and 52 genes.

1. 1,3-propanediol dehydrogenase, reversible (13PPDHr), EC 1.1.1.202
   3-Hydroxypropanal + H+ + NADH <-> Propane-1,3-diol + NAD+  (cytosol)
   Genes: UAB_RS0202655 or UAB_RS0202655

2. anteisoheptadecanoyl-UDP-glucosyltransferase (monoglucosyl) (AIHDUDPMG)
   1,2-Dianteisoheptadecanoyl-sn-glycerol + UDPglucose <-> H+ + Monoglucosyl-1,2 dianteisoheptadecanoylglycerol + UDP  (cytosol)
   Genes: UAB_RS0214955

3. anteisoheptadecanoyl-UDP-glucosyltransferase (diglucosyl) (AIHDUPDG)
   Monoglucosyl-1,2 dianteisoheptadecanoylglycerol + UDPglucose <-> Diglucosyl-1,2 dianteisoheptadecanoylglycerol + H+ + UDP  (cytosol)
   Genes: UAB_RS0214955

4. 14-methyl-hexa-decanoyl-ACP[acyl-carrier-protein] transferase (AIHPDCOATA), EC 2.3.1.180
   14-methyl-hexa-decanoyl-ACP + CoA <-> acyl carrier protein + fa12coa,Anteiso-C17:0 CoA Anteisoheptadecanoyl-CoA  (cytosol)
   Genes: UAB_RS0206550 or WP_009902293.1

5. 2-methylbutanoyl-CoA[acyl-carrier-protein] transferase (2MBCOATA), EC 2.3.1.180
   2-methylbutanoyl-CoA(4-) + acyl carrier protein <-> 2-methylbutanoyl-ACP,2-methylbutyryl-ACP + CoA  (cytosol)
   Genes: WP_009902293.1 or UAB_RS0206550

6. 12-methyl-tetra-decanoyl-ACP[acyl-carrier-protein] transferase (AIPDCOATA), EC 2.3.1.180
   12-methyl-tetra-decanoyl-ACP + CoA <-> acyl carrier protein + fa4coa,Anteiso-C15:0 CoA Anteisopentadecanoyl-CoA  (cytosol)
   Genes: UAB_RS0206550 or WP_009902293.1

7. 2-methylpropionyl-CoA[acyl-carrier-protein] transferase (IBCOATA), EC 2.3.1.180
   acyl carrier protein + isobutyryl-CoA(4-) <-> 2-methylpropionyl-ACP,isobutyryl-ACP + CoA  (cytosol)
   Genes: WP_009902293.1 or UAB_RS0206550

8. 14-methyl-pentadecanoyl-ACP[acyl-carrier-protein] transferase (IHDCOATA), EC 2.3.1.180
   14-methyl-pentadecanoyl-ACP + CoA <-> acyl carrier protein + fa6coa,Iso-C16:0 CoA Isohexadecanoyl-CoA  (cytosol)
   Genes: UAB_RS0206550 or WP_009902293.1

9. 15-methyl-hexa-decanoyl-ACP[acyl-carrier-protein] transferase (IHPDCOATA), EC 2.3.1.180
   15-methyl-hexa-decanoyl-ACP + CoA <-> acyl carrier protein + fa11coa, Iso-C17:0 CoA Isoheptadecanoyl-CoA  (cytosol)
   Genes: WP_009902293.1 or UAB_RS0206550

10. 13-methyl-tetra-decanoyl-ACP[acyl-carrier-protein] transferase (IPDCOATA), EC 2.3.1.180
   13-methyl-tetra-decanoyl-ACP + CoA <-> acyl carrier protein + fa3coa,Iso-C15:0 CoA Isopentadecanoyl-CoA  (cytosol)
   Genes: UAB_RS0206550 or WP_009902293.1

11. 12-methyl-tridecanoyl-ACP[acyl-carrier-protein] transferase (ITDCOATA), EC 2.3.1.180
   12-methyl-tridecanoyl-ACP + CoA <-> acyl carrier protein + fa1coa,Iso-C14:0 CoA Isotetradecanoyl-CoA  (cytosol)
   Genes: UAB_RS0206550 or WP_009902293.1

12. 3-methylbutanoyl-CoA[acyl-carrier-protein] transferase (IVCOATA), EC 2.3.1.180
   acyl carrier protein + Isovaleryl-CoA <-> 3-methylbutanoyl-ACP,isovaleryl-ACP + CoA  (cytosol)
   Genes: WP_009902293.1 or UAB_RS0206550

13. hexadecanoyl-ACP[acyl-carrier-protein] transferase (PMTCOATA), EC 2.3.1.180
   CoA + Palmitoyl-ACP (n-C16:0ACP) <-> acyl carrier protein + Palmitoyl-CoA (n-C16:0CoA)  (cytosol)
   Genes: UAB_RS0206550 or WP_009902293.1

14. stearyl-ACP[acyl-carrier-protein] transferase (STCOATA), EC 2.3.1.180
   CoA + Octadecanoyl-ACP (n-C18:0ACP) <-> acyl carrier protein + Stearoyl-CoA (n-C18:0CoA)  (cytosol)
   Genes: UAB_RS0206550 or WP_009902293.1

15. tetradecanoyl-ACP[acyl-carrier-protein] transferase (TDCOATA), EC 2.3.1.180
   CoA + Myristoyl-ACP (n-C14:0ACP) <-> acyl carrier protein + Tetradecanoyl-CoA (n-C14:0CoA)  (cytosol)
   Genes: WP_009902293.1 or UAB_RS0206550

16. myristoyl-1-acylglycerol-3-phosphate O-acyltransferase (ACOAAGPAT140), EC 2.3.1.51
   1-tetradecanoyl-sn-glycerol 3-phosphate + Tetradecanoyl-CoA (n-C14:0CoA) -> CoA + 1,2-ditetradecanoyl-sn-glycerol 3-phosphate  (cytosol)
   Genes: KNZ77_RS08480 or UAB_RS0210355 or WP_009902785.1 or UAB_RS0209825

17. CDP-diacylglycerol synthetase (n-C14:0) (DASYN140), EC 2.7.7.41
   CTP + H+ + 1,2-ditetradecanoyl-sn-glycerol 3-phosphate -> CDP-1,2-ditetradecanoylglycerol + Diphosphate  (cytosol)
   Genes: UAB_RS0211855 or KNZ77_RS10455

18. Phosphatidylglycerol synthase (n-C14:0) (PGSA140), EC 2.7.8.5
   CDP-1,2-ditetradecanoylglycerol + Glycerol 3-phosphate -> CMP + H+ + Phosphatidylglycerophosphate (ditetradecanoyl, n-C14:0)  (cytosol)
   Genes: UAB_RS0207525 or WP_009889106.1

19. phosphatidylglycerol phosphate phosphatase (n-C14:0) (PGPP140), EC 3.1.3.27
   H2O + Phosphatidylglycerophosphate (ditetradecanoyl, n-C14:0) -> Phosphatidylglycerol (ditetradecanoyl, n-C14:0) + phosphate  (cytosol)
   Genes: UAB_RS0214770

20. myristoyl-cardiolipin synthase (CLPNS140), EC 2.7.8.-
   2 Phosphatidylglycerol (ditetradecanoyl, n-C14:0) <-> cardiolipin (tetratetradecanoyl, n-C14:0) + Glycerol  (cytosol)
   Genes: UAB_RS0202085 or UAB_RS0218315

21. palmitoyl-cardiolipin synthase (CLPNS160), EC 2.7.8.-
   2 Phosphatidylglycerol (dihexadecanoyl, n-C16:0) <-> cardiolipin (tetrahexadecanoyl, n-C16:0) + Glycerol  (cytosol)
   Genes: UAB_RS0218315 or UAB_RS0202085

22. stearoyl-cardiolipin synthase (CLPNS180), EC 2.7.8.-
   2 Phosphatidylglycerol (dioctadecanoyl, n-C18:0) <-> cardiolipin (tetraoctadecanoyl, n-C18:0) + Glycerol  (cytosol)
   Genes: UAB_RS0218315 or UAB_RS0202085

23. anteisopentadecanoyl-cardiolipin synthase (CLPNSAI15), EC 2.7.8.-
   2 Phosphatidylglycerol (12-methyl-tetradecanoyl, anteiso-C15) <-> cardiolipin (12-methyl-tetradecanoyl, anteiso-C15) + Glycerol  (cytosol)
   Genes: UAB_RS0218315 or UAB_RS0202085

24. anteisoheptadecanoyl-cardiolipin synthase (CLPNSAI17), EC 2.7.8.-
   2 Phosphatidylglycerol (14-methyl-hexadecanoyl, anteiso-C17) <-> cardiolipin (14-methyl-hexadecanoyl, anteiso-C17) + Glycerol  (cytosol)
   Genes: UAB_RS0218315 or UAB_RS0202085

25. isotetradecanoyl-cardiolipin synthase (CLPNSI14), EC 2.7.8.-
   2 Phosphatidylglycerol (12-methyltridecanoyl, iso-C14) <-> cardiolipin (12-methyl-tridecanoyl, iso-C14) + Glycerol  (cytosol)
   Genes: UAB_RS0218315 or UAB_RS0202085

26. isopentadecanoyl-cardiolipin synthase (CLPNSI15), EC 2.7.8.-
   2 Phosphatidylglycerol (13-methyltetradecanoyl, iso-C15) <-> cardiolipin (13-methyl-tetradecanoyl, iso-C15) + Glycerol  (cytosol)
   Genes: UAB_RS0202085 or UAB_RS0218315

27. isohexadecanoyl-cardiolipin synthase (CLPNSI16), EC 2.7.8.-
   2 Phosphatidylglycerol (14-methylpentadecanoyl, iso-C16) <-> cardiolipin (14-methyl-pentadecanoyl, iso-C16) + Glycerol  (cytosol)
   Genes: UAB_RS0218315 or UAB_RS0202085

28. isoheptadecanoyl-cardiolipin synthase (CLPNSI17), EC 2.7.8.-
   2 Phosphatidylglycerol (15-methyl-hexadecanoyl, iso-C17) <-> cardiolipin (15-methyl-hexadecanoyl, iso-C17) + Glycerol  (cytosol)
   Genes: UAB_RS0202085 or UAB_RS0218315

29. Glycerol Kinase (GLYK), EC 2.7.1.30
   ATP + Glycerol -> ADP + Glycerol 3-phosphate + H+  (cytosol)
   Genes: UAB_RS0204845 or glpK or WP_009902453.1 or UAB_RS0207825

30. glycerol-3-phosphate acyltransferase (C12:0) (G3PAT120), EC 2.3.1.15
   Dodecanoyl-ACP (n-C12:0ACP) + Glycerol 3-phosphate -> 1-acyl-sn-glycerol 3-phosphate(2-) + acyl carrier protein  (cytosol)
   Genes: plsY or (UAB_RS0206535 and UAB_RS0214475)

31. 1-tetradecanoyl-sn-glycerol 3-phosphate O-acyltransferase (n-C12:0) (AGPAT120), EC 2.3.1.51
   1-acyl-sn-glycerol 3-phosphate(2-) + Dodecanoyl-ACP (n-C12:0ACP) -> acyl carrier protein + 1,2-didodecanoyl-sn-glycerol 3-phosphate  (cytosol)
   Genes: KNZ77_RS08480 or WP_009902785.1 or UAB_RS0209825 or UAB_RS0210355

32. CDP-diacylglycerol synthetase (n-C12:0) (DASYN120), EC 2.7.7.41
   CTP + H+ + 1,2-didodecanoyl-sn-glycerol 3-phosphate -> CDP-1,2-didodecanoylglycerol + Diphosphate  (cytosol)
   Genes: UAB_RS0211855 or KNZ77_RS10455

33. Phosphatidylglycerol synthase (n-C12:0) (PGSA120), EC 2.7.8.5
   CDP-1,2-didodecanoylglycerol + Glycerol 3-phosphate -> CMP + H+ + Phosphatidylglycerophosphate (didodecanoyl, n-C12:0)  (cytosol)
   Genes: UAB_RS0207525 or WP_009889106.1

34. phosphatidylglycerol phosphate phosphatase (n-C14:0) (PGPP120), EC 3.1.3.27
   H2O + Phosphatidylglycerophosphate (didodecanoyl, n-C12:0) -> Phosphatidylglycerol (didodecanoyl, n-C12:0) + phosphate  (cytosol)
   Genes: UAB_RS0214770

35. Lysophospholipase L1 (2-acylglycerophosphotidate, n-C12:0) (LPLIPAL1A120), EC 3.1.1.5
   1-acyl-sn-glycerol 3-phosphate(2-) + H2O -> laurate + Glycerol 3-phosphate + H+  (cytosol)
   Genes: UAB_RS0204035 or UAB_RS0209030

36. glycerol-3-phosphate acyltransferase (C14:0) (G3PAT140), EC 2.3.1.15
   Glycerol 3-phosphate + Myristoyl-ACP (n-C14:0ACP) -> 1-tetradecanoyl-sn-glycerol 3-phosphate + acyl carrier protein  (cytosol)
   Genes: plsY or (UAB_RS0206535 and UAB_RS0214475)

37. 1-tetradecanoyl-sn-glycerol 3-phosphate O-acyltransferase (n-C14:0) (AGPAT140), EC 2.3.1.51
   1-tetradecanoyl-sn-glycerol 3-phosphate + Myristoyl-ACP (n-C14:0ACP) -> acyl carrier protein + 1,2-ditetradecanoyl-sn-glycerol 3-phosphate  (cytosol)
   Genes: UAB_RS0209825 or WP_009902785.1 or UAB_RS0210355 or KNZ77_RS08480

38. Lysophospholipase L1 (2-acylglycerophosphotidate, n-C14:0) (LPLIPAL1A140), EC 3.1.1.5
   1-tetradecanoyl-sn-glycerol 3-phosphate + H2O -> Glycerol 3-phosphate + H+ + tetradecanoate (n-C14:0)  (cytosol)
   Genes: UAB_RS0204035 or UAB_RS0209030

39. glycerol-3-phosphate acyltransferase (C14:1) (G3PAT141), EC 2.3.1.15
   Glycerol 3-phosphate + cis-tetradec-7-enoyl-[acyl-carrier protein] (n-C14:1) -> 1-tetradec-7-enoyl-sn-glycerol 3-phosphate + acyl carrier protein  (cytosol)
   Genes: plsY or (UAB_RS0206535 and UAB_RS0214475)

40. 1-tetradec-7-enoyl-sn-glycerol 3-phosphate O-acyltransferase (n-C14:1) (AGPAT141), EC 2.3.1.51
   1-tetradec-7-enoyl-sn-glycerol 3-phosphate + cis-tetradec-7-enoyl-[acyl-carrier protein] (n-C14:1) -> acyl carrier protein + 1,2-ditetradec-7-enoyl-sn-glycerol 3-phosphate  (cytosol)
   Genes: WP_009902785.1 or UAB_RS0209825 or UAB_RS0210355 or KNZ77_RS08480

41. CDP-diacylglycerol synthetase (n-C14:1) (DASYN141), EC 2.7.7.41
   CTP + H+ + 1,2-ditetradec-7-enoyl-sn-glycerol 3-phosphate -> CDP-1,2-ditetradec-7-enoylglycerol + Diphosphate  (cytosol)
   Genes: UAB_RS0211855 or KNZ77_RS10455

42. Phosphatidylglycerol synthase (n-C14:1) (PGSA141), EC 2.7.8.5
   CDP-1,2-ditetradec-7-enoylglycerol + Glycerol 3-phosphate -> CMP + H+ + Phosphatidylglycerophosphate (ditetradec-7-enoyl, n-C14:1)  (cytosol)
   Genes: WP_009889106.1 or UAB_RS0207525

43. phosphatidylglycerol phosphate phosphatase (n-C14:1) (PGPP141), EC 3.1.3.27
   H2O + Phosphatidylglycerophosphate (ditetradec-7-enoyl, n-C14:1) -> Phosphatidylglycerol (ditetradec-7-enoyl, n-C14:1) + phosphate  (cytosol)
   Genes: UAB_RS0214770

44. Lysophospholipase L1 (2-acylglycerophosphotidate, n-C14:1) (LPLIPAL1A141), EC 3.1.1.5
   1-tetradec-7-enoyl-sn-glycerol 3-phosphate + H2O -> Glycerol 3-phosphate + H+ + tetradecenoate (n-C14:1)  (cytosol)
   Genes: UAB_RS0204035 or UAB_RS0209030

45. glycerol-3-phosphate acyltransferase (C16:0) (G3PAT160), EC 2.3.1.15
   Glycerol 3-phosphate + Palmitoyl-ACP (n-C16:0ACP) -> 1-hexadecanoyl-sn-glycerol 3-phosphate + acyl carrier protein  (cytosol)
   Genes: plsY or (UAB_RS0214475 and UAB_RS0206535)

46. palmitoyl-1-acylglycerol-3-phosphate O-acyltransferase (ACOAAGPAT160), EC 2.3.1.51
   1-hexadecanoyl-sn-glycerol 3-phosphate + Palmitoyl-CoA (n-C16:0CoA) -> CoA + 1,2-dihexadecanoyl-sn-glycerol 3-phosphate  (cytosol)
   Genes: UAB_RS0209825 or WP_009902785.1 or UAB_RS0210355 or KNZ77_RS08480

47. CDP-diacylglycerol synthetase (n-C16:0) (DASYN160), EC 2.7.7.41
   CTP + H+ + 1,2-dihexadecanoyl-sn-glycerol 3-phosphate -> CDP-1,2-dihexadecanoylglycerol + Diphosphate  (cytosol)
   Genes: KNZ77_RS10455 or UAB_RS0211855

48. Phosphatidylglycerol synthase (n-C16:0) (PGSA160), EC 2.7.8.5
   CDP-1,2-dihexadecanoylglycerol + Glycerol 3-phosphate -> CMP + H+ + Phosphatidylglycerophosphate (dihexadecanoyl, n-C16:0)  (cytosol)
   Genes: WP_009889106.1 or UAB_RS0207525

49. phosphatidylglycerol phosphate phosphatase (n-C16:0) (PGPP160), EC 3.1.3.27
   H2O + Phosphatidylglycerophosphate (dihexadecanoyl, n-C16:0) -> Phosphatidylglycerol (dihexadecanoyl, n-C16:0) + phosphate  (cytosol)
   Genes: UAB_RS0214770

50. 1-hexadecanoyl-sn-glycerol 3-phosphate O-acyltransferase (n-C16:0) (AGPAT160), EC 2.3.1.51
   1-hexadecanoyl-sn-glycerol 3-phosphate + Palmitoyl-ACP (n-C16:0ACP) -> acyl carrier protein + 1,2-dihexadecanoyl-sn-glycerol 3-phosphate  (cytosol)
   Genes: UAB_RS0210355 or WP_009902785.1 or UAB_RS0209825 or KNZ77_RS08480

51. Lysophospholipase L1 (2-acylglycerophosphotidate, n-C16:0) (LPLIPAL1A160), EC 3.1.1.5
   1-hexadecanoyl-sn-glycerol 3-phosphate + H2O -> Glycerol 3-phosphate + H+ + Hexadecanoate (n-C16:0)  (cytosol)
   Genes: UAB_RS0204035 or UAB_RS0209030

52. glycerol-3-phosphate acyltransferase (C16:1) (G3PAT161), EC 2.3.1.15
   Glycerol 3-phosphate + cis-hexadec-9-enoyl-[acyl-carrier protein] (n-C16:1) -> 1-hexadec-9-enoyl-sn-glycerol 3-phosphate + acyl carrier protein  (cytosol)
   Genes: plsY or (UAB_RS0214475 and UAB_RS0206535)

53. 1-hexadec-7-enoyl-sn-glycerol 3-phosphate O-acyltransferase (n-C16:1) (AGPAT161), EC 2.3.1.51
   1-hexadec-9-enoyl-sn-glycerol 3-phosphate + cis-hexadec-9-enoyl-[acyl-carrier protein] (n-C16:1) -> acyl carrier protein + 1,2-dihexadec-9-enoyl-sn-glycerol 3-phosphate  (cytosol)
   Genes: KNZ77_RS08480 or UAB_RS0210355 or UAB_RS0209825 or WP_009902785.1

54. CDP-diacylglycerol synthetase (n-C16:1) (DASYN161), EC 2.7.7.41
   CTP + H+ + 1,2-dihexadec-9-enoyl-sn-glycerol 3-phosphate -> CDP-1,2-dihexadec-9-enoylglycerol + Diphosphate  (cytosol)
   Genes: KNZ77_RS10455 or UAB_RS0211855

55. Phosphatidylglycerol synthase (n-C16:1) (PGSA161), EC 2.7.8.5
   CDP-1,2-dihexadec-9-enoylglycerol + Glycerol 3-phosphate -> CMP + H+ + Phosphatidylglycerophosphate (dihexadec-9-enoyl, n-C16:1)  (cytosol)
   Genes: WP_009889106.1 or UAB_RS0207525

56. phosphatidylglycerol phosphate phosphatase (n-C16:1) (PGPP161), EC 3.1.3.27
   H2O + Phosphatidylglycerophosphate (dihexadec-9-enoyl, n-C16:1) -> Phosphatidylglycerol (dihexadec-9-enoyl, n-C16:1) + phosphate  (cytosol)
   Genes: UAB_RS0214770

57. Lysophospholipase L1 (2-acylglycerophosphotidate, n-C16:1) (LPLIPAL1A161), EC 3.1.1.5
   1-hexadec-9-enoyl-sn-glycerol 3-phosphate + H2O -> Glycerol 3-phosphate + H+ + Hexadecenoate (n-C16:1)  (cytosol)
   Genes: UAB_RS0204035 or UAB_RS0209030

58. glycerol-3-phosphate acyltransferase (C18:0) (G3PAT180), EC 2.3.1.15
   Glycerol 3-phosphate + Octadecanoyl-ACP (n-C18:0ACP) -> 1-octadecanoyl-sn-glycerol 3-phosphate + acyl carrier protein  (cytosol)
   Genes: plsY or (UAB_RS0214475 and UAB_RS0206535)

59. stearoyl-1-acylglycerol-3-phosphate O-acyltransferase (ACOAAGPAT180), EC 2.3.1.51
   1-octadecanoyl-sn-glycerol 3-phosphate + Stearoyl-CoA (n-C18:0CoA) -> CoA + 1,2-dioctadecanoyl-sn-glycerol 3-phosphate  (cytosol)
   Genes: UAB_RS0210355 or UAB_RS0209825 or WP_009902785.1 or KNZ77_RS08480

60. CDP-diacylglycerol synthetase (n-C18:0) (DASYN180), EC 2.7.7.41
   CTP + H+ + 1,2-dioctadecanoyl-sn-glycerol 3-phosphate -> CDP-1,2-dioctadecanoylglycerol + Diphosphate  (cytosol)
   Genes: UAB_RS0211855 or KNZ77_RS10455

61. Phosphatidylglycerol synthase (n-C18:0) (PGSA180), EC 2.7.8.5
   CDP-1,2-dioctadecanoylglycerol + Glycerol 3-phosphate -> CMP + H+ + Phosphatidylglycerophosphate (dioctadecanoyl, n-C18:0)  (cytosol)
   Genes: UAB_RS0207525 or WP_009889106.1

62. phosphatidylglycerol phosphate phosphatase (n-C18:0) (PGPP180), EC 3.1.3.27
   H2O + Phosphatidylglycerophosphate (dioctadecanoyl, n-C18:0) -> Phosphatidylglycerol (dioctadecanoyl, n-C18:0) + phosphate  (cytosol)
   Genes: UAB_RS0214770

63. Phosphatidylserine syntase (n-C18:0) (PSSA180), EC 2.7.8.8
   CDP-1,2-dioctadecanoylglycerol + L-serine -> CMP + H+ + phosphatidylserine (dioctadecanoyl, n-C18:0)  (cytosol)

64. Phosphatidylserine decarboxylase (n-C18:0) (PSD180), EC 4.1.1.65
   H+ + phosphatidylserine (dioctadecanoyl, n-C18:0) -> CO2 + phosphatidylethanolamine (dioctadecanoyl, n-C18:0)  (cytosol)

65. 1-octadecanoyl-sn-glycerol 3-phosphate O-acyltransferase (n-C18:0) (AGPAT180), EC 2.3.1.51
   1-octadecanoyl-sn-glycerol 3-phosphate + Octadecanoyl-ACP (n-C18:0ACP) -> acyl carrier protein + 1,2-dioctadecanoyl-sn-glycerol 3-phosphate  (cytosol)
   Genes: UAB_RS0210355 or WP_009902785.1 or UAB_RS0209825 or KNZ77_RS08480

66. Lysophospholipase L1 (2-acylglycerophosphotidate, n-C18:0) (LPLIPAL1A180), EC 3.1.1.5
   1-octadecanoyl-sn-glycerol 3-phosphate + H2O -> Glycerol 3-phosphate + H+ + octadecanoate (n-C18:0)  (cytosol)
   Genes: UAB_RS0204035 or UAB_RS0209030

67. glycerol-3-phosphate acyltransferase (C18:1) (G3PAT181), EC 2.3.1.15
   Glycerol 3-phosphate + cis-octadec-11-enoyl-[acyl-carrier protein] (n-C18:1) -> 1-octadec-11-enoyl-sn-glycerol 3-phosphate + acyl carrier protein  (cytosol)
   Genes: plsY or (UAB_RS0206535 and UAB_RS0214475)

68. 1-octadec-7-enoyl-sn-glycerol 3-phosphate O-acyltransferase (n-C18:1) (AGPAT181), EC 2.3.1.51
   1-octadec-11-enoyl-sn-glycerol 3-phosphate + cis-octadec-11-enoyl-[acyl-carrier protein] (n-C18:1) -> acyl carrier protein + 1,2-dioctadec-11-enoyl-sn-glycerol 3-phosphate  (cytosol)
   Genes: KNZ77_RS08480 or UAB_RS0209825 or WP_009902785.1 or UAB_RS0210355

69. CDP-diacylglycerol synthetase (n-C18:1) (DASYN181), EC 2.7.7.41
   CTP + H+ + 1,2-dioctadec-11-enoyl-sn-glycerol 3-phosphate -> CDP-1,2-dioctadec-11-enoylglycerol + Diphosphate  (cytosol)
   Genes: UAB_RS0211855 or KNZ77_RS10455

70. Phosphatidylglycerol synthase (n-C18:1) (PGSA181), EC 2.7.8.5
   CDP-1,2-dioctadec-11-enoylglycerol + Glycerol 3-phosphate -> CMP + H+ + Phosphatidylglycerophosphate (dioctadec-11-enoyl, n-C18:1)  (cytosol)
   Genes: WP_009889106.1 or UAB_RS0207525

71. phosphatidylglycerol phosphate phosphatase (n-C18:1) (PGPP181), EC 3.1.3.27
   H2O + Phosphatidylglycerophosphate (dioctadec-11-enoyl, n-C18:1) -> Phosphatidylglycerol (dioctadec-11-enoyl, n-C18:1) + phosphate  (cytosol)
   Genes: UAB_RS0214770

72. Lysophospholipase L1 (2-acylglycerophosphotidate, n-C18:1) (LPLIPAL1A181), EC 3.1.1.5
   1-octadec-11-enoyl-sn-glycerol 3-phosphate + H2O -> Glycerol 3-phosphate + H+ + octadecenoate (n-C18:1)  (cytosol)
   Genes: UAB_RS0204035 or UAB_RS0209030

73. anteisopentadecanoyl-glycerol-3-phosphate O-acyltransferase (G3PATAI15), EC 2.3.1.15
   fa4coa,Anteiso-C15:0 CoA Anteisopentadecanoyl-CoA + Glycerol 3-phosphate + H+ -> 1-anteisopentadecanoyl-sn-glycerol 3-phosphate (12-methyl-tetradecanoyl, anteiso-C15) + CoA  (cytosol)
   Genes: plsY or (UAB_RS0206535 and UAB_RS0214475)

74. anteisopentadecanoyl-1-acylglycerol-3-phosphate O-acyltransferase (ACOAAGPATAI15), EC 2.3.1.51
   1-anteisopentadecanoyl-sn-glycerol 3-phosphate (12-methyl-tetradecanoyl, anteiso-C15) + fa4coa,Anteiso-C15:0 CoA Anteisopentadecanoyl-CoA -> CoA + H+ + 1,2-dianteisopentadecanoyl-sn-glycerol 3-phosphate (12-methyl-tetradecanoyl, anteiso-C15)  (cytosol)
   Genes: KNZ77_RS08480 or WP_009902785.1 or UAB_RS0209825 or UAB_RS0210355

75. anteisopentadecanoyl-phosphatidate cytidylyltransferase (DASYNAI15), EC 2.7.7.41
   CTP + H+ + 1,2-dianteisopentadecanoyl-sn-glycerol 3-phosphate (12-methyl-tetradecanoyl, anteiso-C15) -> CDP-1,2-dianteisopentadecanoylglycerol (12-methyl-tetradecanoyl, anteiso-C15) + Diphosphate  (cytosol)
   Genes: UAB_RS0211855 or KNZ77_RS10455

76. anteisopentadecanoyl-CDPdiacylglycerolsn-glycerol-3-phosphate 3-phosphatidyltransferase (PGSAAI15), EC 2.7.8.5
   CDP-1,2-dianteisopentadecanoylglycerol (12-methyl-tetradecanoyl, anteiso-C15) + Glycerol 3-phosphate -> CMP + H+ + Phosphatidylglycerophosphate (12-methyl-tetradecanoyl, anteiso-C15)  (cytosol)
   Genes: UAB_RS0207525 or WP_009889106.1

77. anteisopentadecanoyl-Phosphatidylglycerophosphate phosphohydrolase (PGPPAI15), EC 3.1.3.27
   H2O + Phosphatidylglycerophosphate (12-methyl-tetradecanoyl, anteiso-C15) -> Phosphatidylglycerol (12-methyl-tetradecanoyl, anteiso-C15) + phosphate  (cytosol)
   Genes: UAB_RS0214770

78. anteisoheptadecanoyl-glycerol-3-phosphate O-acyltransferase (G3PATAI17), EC 2.3.1.15
   fa12coa,Anteiso-C17:0 CoA Anteisoheptadecanoyl-CoA + Glycerol 3-phosphate -> 1-anteisoheptadecanoyl-sn-glycerol 3-phosphate (14-methyl-hexadecanoyl, anteiso-C17) + CoA  (cytosol)
   Genes: plsY or (UAB_RS0214475 and UAB_RS0206535)

79. anteisoheptadecanoyl-1-acylglycerol-3-phosphate O-acyltransferase (ACOAAGPATAI17), EC 2.3.1.51
   1-anteisoheptadecanoyl-sn-glycerol 3-phosphate (14-methyl-hexadecanoyl, anteiso-C17) + fa12coa,Anteiso-C17:0 CoA Anteisoheptadecanoyl-CoA -> CoA + 1,2-dianteisoheptadecanoyl-sn-glycerol 3-phosphate (14-methyl-hexadecanoyl, anteiso-C17)  (cytosol)
   Genes: WP_009902785.1 or UAB_RS0209825 or UAB_RS0210355 or KNZ77_RS08480

80. anteisoheptadecanoyl-phosphatidate cytidylyltransferase (DASYNAI17), EC 2.7.7.41
   CTP + H+ + 1,2-dianteisoheptadecanoyl-sn-glycerol 3-phosphate (14-methyl-hexadecanoyl, anteiso-C17) -> CDP-1,2-dianteisoheptadecanoylglycerol (14-methyl-hexadecanoyl, anteiso-C17) + Diphosphate  (cytosol)
   Genes: UAB_RS0211855 or KNZ77_RS10455

81. anteisoheptadecanoyl-CDPdiacylglycerolsn-glycerol-3-phosphate 3-phosphatidyltransferase (PGSAAI17), EC 2.7.8.5
   CDP-1,2-dianteisoheptadecanoylglycerol (14-methyl-hexadecanoyl, anteiso-C17) + Glycerol 3-phosphate -> CMP + H+ + Phosphatidylglycerophosphate (14-methyl-hexadecanoyl, anteiso-C17)  (cytosol)
   Genes: WP_009889106.1 or UAB_RS0207525

82. anteisoheptadecanoyl-Phosphatidylglycerophosphate phosphohydrolase (PGPPAI17), EC 3.1.3.27
   H2O + Phosphatidylglycerophosphate (14-methyl-hexadecanoyl, anteiso-C17) -> Phosphatidylglycerol (14-methyl-hexadecanoyl, anteiso-C17) + phosphate  (cytosol)
   Genes: UAB_RS0214770

83. anteisoheptadecanoyl-CDPdiacylglycerol-serine O-phosphatidyltransferase (PSSAAI17), EC 2.7.8.8
   CDP-1,2-dianteisoheptadecanoylglycerol (14-methyl-hexadecanoyl, anteiso-C17) + L-serine -> CMP + H+ + Phosphatidylserine (14-methyl-hexadecanoyl, anteiso-C17)  (cytosol)

84. anteisoheptadecanoyl-phosphatidylserine decarboxylase (PSDAI17), EC 4.1.1.65
   H+ + Phosphatidylserine (14-methyl-hexadecanoyl, anteiso-C17) -> CO2 + Phosphatidylethanolamine (14-methyl-hexadecanoyl, anteiso-C17)  (cytosol)

85. isotetradecanoyl-glycerol-3-phosphate O-acyltransferase (G3PATI14), EC 2.3.1.15
   Glycerol 3-phosphate + H+ + fa1coa,Iso-C14:0 CoA Isotetradecanoyl-CoA -> 1-isotetradecanoyl-sn-glycerol 3-phosphate (12-methyl-tridecanoyl, iso-C14) + CoA  (cytosol)
   Genes: plsY or (UAB_RS0206535 and UAB_RS0214475)

86. isotetradecanoyl-1-acylglycerol-3-phosphate O-acyltransferase (ACOAAGPATI14), EC 2.3.1.51
   1-isotetradecanoyl-sn-glycerol 3-phosphate (12-methyl-tridecanoyl, iso-C14) + fa1coa,Iso-C14:0 CoA Isotetradecanoyl-CoA -> CoA + H+ + 1,2-diisotetradecanoyl-sn-glycerol 3-phosphate (12-methyl-tridecanoyl, iso-C14)  (cytosol)
   Genes: WP_009902785.1 or UAB_RS0209825 or UAB_RS0210355 or KNZ77_RS08480

87. isotetradecanoyl-phosphatidate cytidylyltransferase (DASYNI14), EC 2.7.7.41
   CTP + H+ + 1,2-diisotetradecanoyl-sn-glycerol 3-phosphate (12-methyl-tridecanoyl, iso-C14) -> CDP-1,2-diisotetradecanoylglycerol (12-methyl-tridecanoyl, iso-C14) + Diphosphate  (cytosol)
   Genes: KNZ77_RS10455 or UAB_RS0211855